Reactions with no subsystem in Saccharomyces cerevisiae S288C (part 73 of 132)
Subsystem of modelSCE_BGL (edkerk/pcSecYeastSpecies), a genome-scale metabolic model of Saccharomyces cerevisiae S288C. It holds 21256 reactions and 874 genes.

14425. YCR037C_Post_translation_PSTA_sec_RAC_complex
   YCR037C_peptide => YCR037C_translocate_1  (cytoplasm)

14426. YCR037C_Post_translation_PSTA_sec_Ssa1_Ydj1_Snl1_complex
   H2O + ATP + YCR037C_translocate_1 => H+ + phosphate + ADP + YCR037C_translocate_2  (cytoplasm)

14427. YCR037C_Post_translation_PSTA_sec_SEC61SEC63C_complex
   YCR037C_translocate_2 => YCR037C_translocate_3  (cytoplasm)

14428. YCR048W_Post_translation_PSTA_sec_RAC_complex
   YCR048W_peptide => YCR048W_translocate_1  (cytoplasm)

14429. YCR048W_Post_translation_PSTA_sec_Ssa1_Ydj1_Snl1_complex
   H2O + ATP + YCR048W_translocate_1 => H+ + phosphate + ADP + YCR048W_translocate_2  (cytoplasm)

14430. YCR048W_Post_translation_PSTA_sec_SEC61SEC63C_complex
   YCR048W_translocate_2 => YCR048W_translocate_3  (cytoplasm)

14431. YCR068W signal peptide recognition (YCR068W_co_translation_TC_sec_SRPC_complex)
   YCR068W_peptide => YCR068W_translocate_1  (cytoplasm)

14432. YCR068W signal peptide recognition (YCR068W_co_translation_TC_sec_SRC_complex)
   YCR068W_translocate_1 => YCR068W_translocate_2  (cytoplasm)

14433. Biding of YCR068W-SRPC-SRC to the translocator SEC61C SRCPC and SRC dissociation (YCR068W_co_translation_TC_sec_SEC61C_complex)
   2 H2O + 2 GTP + YCR068W_translocate_2 => H+ + 2 phosphate + 2 GDP + YCR068W_translocate_3  (cytoplasm)

14434. Biding of YCR068W-SRPC-SRC to the translocator SEC61C alternative SRCPC and SRC dissociation (YCR068W_co_translation_TC_sec_SSH1C_complex)
   2 H2O + 2 GTP + YCR068W_translocate_2 => H+ + 2 phosphate + 2 GDP + YCR068W_translocate_3  (cytoplasm)

14435. YCR075C_Post_translation_PSTA_sec_RAC_complex
   YCR075C_peptide => YCR075C_translocate_1  (cytoplasm)

14436. YCR075C_Post_translation_PSTA_sec_Ssa1_Ydj1_Snl1_complex
   H2O + ATP + YCR075C_translocate_1 => H+ + phosphate + ADP + YCR075C_translocate_2  (cytoplasm)

14437. YCR075C_Post_translation_PSTA_sec_SEC61SEC63C_complex
   YCR075C_translocate_2 => YCR075C_translocate_3  (cytoplasm)

14438. YCR083W_Post_translation_PSTA_sec_RAC_complex
   YCR083W_peptide => YCR083W_translocate_1  (cytoplasm)

14439. YCR083W_Post_translation_PSTA_sec_Ssa1_Ydj1_Snl1_complex
   H2O + ATP + YCR083W_translocate_1 => H+ + phosphate + ADP + YCR083W_translocate_2  (cytoplasm)

14440. YCR083W_Post_translation_PSTA_sec_SEC61SEC63C_complex
   YCR083W_translocate_2 => YCR083W_translocate_3  (cytoplasm)

14441. YCR098C_Post_translation_PSTA_sec_RAC_complex
   YCR098C_peptide => YCR098C_translocate_1  (cytoplasm)

14442. YCR098C_Post_translation_PSTA_sec_Ssa1_Ydj1_Snl1_complex
   H2O + ATP + YCR098C_translocate_1 => H+ + phosphate + ADP + YCR098C_translocate_2  (cytoplasm)

14443. YCR098C_Post_translation_PSTA_sec_SEC61SEC63C_complex
   YCR098C_translocate_2 => YCR098C_translocate_3  (cytoplasm)

14444. YCR105W folding into c (YCR105W_folding_c)
   YCR105W_peptide => YCR105W_folding  (cytoplasm)

14445. YCR105W Misfolding (YCR105W_misfold_c)
   YCR105W_folding => YCR105W_misfolding  (cytoplasm)

14446. YCR105W Misfolding (YCR105W_degradation_misfolding_c)
   YCR105W_misfolding => YCR105W_subunit  (cytoplasm)

14447. r_YCR105W_subunit_degradation
   469 H2O + 469 ATP + YCR105W_subunit => 469 H+ + 469 phosphate + 23 L-glutamate + 10 L-methionine + 21 L-alanine + 8 L-glutamine + 469 ADP + 18 L-aspartate + 39 L-glycine + 11 L-arginine + 11 L-asparagine + 29 L-serine + 10 L-cysteine + 14 L-histidine + 29 L-isoleucine + 16 L-proline + 8 L-threonine + 5 L-tryptophan + 9 L-tyrosine + 28 L-leucine + 29 L-lysine + 13 L-phenylalanine + 31 L-valine  (cytoplasm)

14448. YCR107W folding into c (YCR107W_folding_c)
   YCR107W_peptide => YCR107W_folding  (cytoplasm)

14449. YCR107W Misfolding (YCR107W_misfold_c)
   YCR107W_folding => YCR107W_misfolding  (cytoplasm)

14450. YCR107W Misfolding (YCR107W_degradation_misfolding_c)
   YCR107W_misfolding => YCR107W_subunit  (cytoplasm)

14451. r_YCR107W_subunit_degradation
   471 H2O + 471 ATP + YCR107W_subunit => 471 H+ + 471 phosphate + 25 L-glutamate + 9 L-methionine + 29 L-alanine + 11 L-glutamine + 471 ADP + 21 L-aspartate + 25 L-glycine + 18 L-arginine + 21 L-asparagine + 34 L-serine + 2 L-cysteine + 6 L-histidine + 29 L-isoleucine + 9 L-proline + 14 L-threonine + 8 L-tryptophan + 14 L-tyrosine + 26 L-leucine + 26 L-lysine + 17 L-phenylalanine + 20 L-valine  (cytoplasm)

14452. YDL015C_Post_translation_PSTA_sec_RAC_complex
   YDL015C_peptide => YDL015C_translocate_1  (cytoplasm)

14453. YDL015C_Post_translation_PSTA_sec_Ssa1_Ydj1_Snl1_complex
   H2O + ATP + YDL015C_translocate_1 => H+ + phosphate + ADP + YDL015C_translocate_2  (cytoplasm)

14454. YDL015C_Post_translation_PSTA_sec_SEC61SEC63C_complex
   YDL015C_translocate_2 => YDL015C_translocate_3  (cytoplasm)

14455. YDL022W folding into c (YDL022W_folding_c)
   YDL022W_peptide => YDL022W_folding  (cytoplasm)

14456. YDL022W Misfolding (YDL022W_misfold_c)
   YDL022W_folding => YDL022W_misfolding  (cytoplasm)

14457. YDL022W Misfolding (YDL022W_degradation_misfolding_c)
   YDL022W_misfolding => YDL022W_subunit  (cytoplasm)

14458. r_YDL022W_subunit_degradation
   508 H2O + 508 ATP + YDL022W_subunit => 508 H+ + 508 phosphate + 33 L-glutamate + 7 L-methionine + 32 L-alanine + 13 L-glutamine + 508 ADP + 17 L-aspartate + 34 L-glycine + 13 L-arginine + 19 L-asparagine + 24 L-serine + 10 L-cysteine + 12 L-histidine + 27 L-isoleucine + 14 L-proline + 17 L-threonine + 6 L-tryptophan + 10 L-tyrosine + 32 L-leucine + 22 L-lysine + 15 L-phenylalanine + 35 L-valine  (cytoplasm)

14459. YDL024C signal peptide recognition (YDL024C_co_translation_TC_sec_SRPC_complex)
   YDL024C_peptide => YDL024C_translocate_1  (cytoplasm)

14460. YDL024C signal peptide recognition (YDL024C_co_translation_TC_sec_SRC_complex)
   YDL024C_translocate_1 => YDL024C_translocate_2  (cytoplasm)

14461. Biding of YDL024C-SRPC-SRC to the translocator SEC61C SRCPC and SRC dissociation (YDL024C_co_translation_TC_sec_SEC61C_complex)
   2 H2O + 2 GTP + YDL024C_translocate_2 => H+ + 2 phosphate + 2 GDP + YDL024C_translocate_3  (cytoplasm)

14462. Biding of YDL024C-SRPC-SRC to the translocator SEC61C alternative SRCPC and SRC dissociation (YDL024C_co_translation_TC_sec_SSH1C_complex)
   2 H2O + 2 GTP + YDL024C_translocate_2 => H+ + 2 phosphate + 2 GDP + YDL024C_translocate_3  (cytoplasm)

14463. YDL040C folding into c (YDL040C_folding_c)
   YDL040C_peptide => YDL040C_folding  (cytoplasm)

14464. YDL040C Misfolding (YDL040C_misfold_c)
   YDL040C_folding => YDL040C_misfolding  (cytoplasm)

14465. YDL040C Misfolding (YDL040C_degradation_misfolding_c)
   YDL040C_misfolding => YDL040C_subunit  (cytoplasm)

14466. r_YDL040C_subunit_degradation
   1110 H2O + 1110 ATP + YDL040C_subunit => 1110 H+ + 1110 phosphate + 60 L-glutamate + 17 L-methionine + 61 L-alanine + 36 L-glutamine + 1110 ADP + 59 L-aspartate + 34 L-glycine + 37 L-arginine + 47 L-asparagine + 58 L-serine + 8 L-cysteine + 12 L-histidine + 44 L-isoleucine + 29 L-proline + 29 L-threonine + 8 L-tryptophan + 47 L-tyrosine + 99 L-leucine + 96 L-lysine + 41 L-phenylalanine + 33 L-valine  (cytoplasm)

14467. YDL045C folding into c (YDL045C_folding_c)
   YDL045C_peptide => YDL045C_folding  (cytoplasm)

14468. YDL045C Misfolding (YDL045C_misfold_c)
   YDL045C_folding => YDL045C_misfolding  (cytoplasm)

14469. YDL045C Misfolding (YDL045C_degradation_misfolding_c)
   YDL045C_misfolding => YDL045C_subunit  (cytoplasm)

14470. r_YDL045C_subunit_degradation
   397 H2O + 397 ATP + YDL045C_subunit => 397 H+ + 397 phosphate + 23 L-glutamate + 6 L-methionine + 15 L-alanine + 14 L-glutamine + 397 ADP + 16 L-aspartate + 15 L-glycine + 15 L-arginine + 17 L-asparagine + 27 L-serine + 5 L-cysteine + 7 L-histidine + 24 L-isoleucine + 15 L-proline + 14 L-threonine + 7 L-tryptophan + 15 L-tyrosine + 30 L-leucine + 13 L-lysine + 20 L-phenylalanine + 9 L-valine  (cytoplasm)

14471. YDL052C signal peptide recognition (YDL052C_co_translation_TC_sec_SRPC_complex)
   YDL052C_peptide => YDL052C_translocate_1  (cytoplasm)

14472. YDL052C signal peptide recognition (YDL052C_co_translation_TC_sec_SRC_complex)
   YDL052C_translocate_1 => YDL052C_translocate_2  (cytoplasm)

14473. Biding of YDL052C-SRPC-SRC to the translocator SEC61C SRCPC and SRC dissociation (YDL052C_co_translation_TC_sec_SEC61C_complex)
   2 H2O + 2 GTP + YDL052C_translocate_2 => H+ + 2 phosphate + 2 GDP + YDL052C_translocate_3  (cytoplasm)

14474. Biding of YDL052C-SRPC-SRC to the translocator SEC61C alternative SRCPC and SRC dissociation (YDL052C_co_translation_TC_sec_SSH1C_complex)
   2 H2O + 2 GTP + YDL052C_translocate_2 => H+ + 2 phosphate + 2 GDP + YDL052C_translocate_3  (cytoplasm)

14475. YDL055C folding into c (YDL055C_folding_c)
   YDL055C_peptide => YDL055C_folding  (cytoplasm)

14476. YDL055C Misfolding (YDL055C_misfold_c)
   YDL055C_folding => YDL055C_misfolding  (cytoplasm)

14477. YDL055C Misfolding (YDL055C_degradation_misfolding_c)
   YDL055C_misfolding => YDL055C_subunit  (cytoplasm)

14478. r_YDL055C_subunit_degradation
   469 H2O + 469 ATP + YDL055C_subunit => 469 H+ + 469 phosphate + 25 L-glutamate + 7 L-methionine + 18 L-alanine + 5 L-glutamine + 469 ADP + 19 L-aspartate + 30 L-glycine + 10 L-arginine + 19 L-asparagine + 17 L-serine + 3 L-cysteine + 6 L-histidine + 30 L-isoleucine + 22 L-proline + 23 L-threonine + 3 L-tryptophan + 10 L-tyrosine + 34 L-leucine + 30 L-lysine + 12 L-phenylalanine + 39 L-valine  (cytoplasm)

14479. YDL090C folding into c (YDL090C_folding_c)
   YDL090C_peptide => YDL090C_folding  (cytoplasm)

14480. YDL090C Misfolding (YDL090C_misfold_c)
   YDL090C_folding => YDL090C_misfolding  (cytoplasm)

14481. YDL090C Misfolding (YDL090C_degradation_misfolding_c)
   YDL090C_misfolding => YDL090C_subunit  (cytoplasm)

14482. r_YDL090C_subunit_degradation
   560 H2O + 560 ATP + YDL090C_subunit => 560 H+ + 560 phosphate + 26 L-glutamate + 9 L-methionine + 29 L-alanine + 14 L-glutamine + 560 ADP + 26 L-aspartate + 32 L-glycine + 21 L-arginine + 19 L-asparagine + 34 L-serine + 15 L-cysteine + 10 L-histidine + 27 L-isoleucine + 19 L-proline + 20 L-threonine + 7 L-tryptophan + 19 L-tyrosine + 45 L-leucine + 25 L-lysine + 14 L-phenylalanine + 21 L-valine  (cytoplasm)

14483. YDL093W_Post_translation_PSTA_sec_RAC_complex
   YDL093W_peptide => YDL093W_translocate_1  (cytoplasm)

14484. YDL093W_Post_translation_PSTA_sec_Ssa1_Ydj1_Snl1_complex
   H2O + ATP + YDL093W_translocate_1 => H+ + phosphate + ADP + YDL093W_translocate_2  (cytoplasm)

14485. YDL093W_Post_translation_PSTA_sec_SEC61SEC63C_complex
   YDL093W_translocate_2 => YDL093W_translocate_3  (cytoplasm)

14486. YDL095W_Post_translation_PSTA_sec_RAC_complex
   YDL095W_peptide => YDL095W_translocate_1  (cytoplasm)

14487. YDL095W_Post_translation_PSTA_sec_Ssa1_Ydj1_Snl1_complex
   H2O + ATP + YDL095W_translocate_1 => H+ + phosphate + ADP + YDL095W_translocate_2  (cytoplasm)

14488. YDL095W_Post_translation_PSTA_sec_SEC61SEC63C_complex
   YDL095W_translocate_2 => YDL095W_translocate_3  (cytoplasm)

14489. YDL100C folding into c (YDL100C_folding_c)
   YDL100C_peptide => YDL100C_folding  (cytoplasm)

14490. YDL100C Misfolding (YDL100C_misfold_c)
   YDL100C_folding => YDL100C_misfolding  (cytoplasm)

14491. YDL100C Misfolding (YDL100C_degradation_misfolding_c)
   YDL100C_misfolding => YDL100C_subunit  (cytoplasm)

14492. r_YDL100C_subunit_degradation
   460 H2O + 460 ATP + YDL100C_subunit => 460 H+ + 460 phosphate + 25 L-glutamate + 14 L-methionine + 18 L-alanine + 17 L-glutamine + 460 ADP + 25 L-aspartate + 27 L-glycine + 9 L-arginine + 23 L-asparagine + 23 L-serine + 7 L-cysteine + 7 L-histidine + 22 L-isoleucine + 11 L-proline + 23 L-threonine + 2 L-tryptophan + 6 L-tyrosine + 39 L-leucine + 24 L-lysine + 17 L-phenylalanine + 16 L-valine  (cytoplasm)

14493. sec_Get3_complex_formation
   2 YDL100C_folding => sec_Get3_complex  (cytoplasm)

14494. YDL103C folding into c (YDL103C_folding_c)
   YDL103C_peptide => YDL103C_folding  (cytoplasm)

14495. YDL103C Misfolding (YDL103C_misfold_c)
   YDL103C_folding => YDL103C_misfolding  (cytoplasm)

14496. YDL103C Misfolding (YDL103C_degradation_misfolding_c)
   YDL103C_misfolding => YDL103C_subunit  (cytoplasm)

14497. r_YDL103C_subunit_degradation
   620 H2O + 620 ATP + YDL103C_subunit => 620 H+ + 620 phosphate + 36 L-glutamate + 8 L-methionine + 28 L-alanine + 18 L-glutamine + 620 ADP + 28 L-aspartate + 36 L-glycine + 16 L-arginine + 25 L-asparagine + 35 L-serine + 7 L-cysteine + 8 L-histidine + 28 L-isoleucine + 21 L-proline + 19 L-threonine + 5 L-tryptophan + 17 L-tyrosine + 49 L-leucine + 48 L-lysine + 21 L-phenylalanine + 25 L-valine  (cytoplasm)

14498. YDL141W folding into c (YDL141W_folding_c)
   YDL141W_peptide => YDL141W_folding  (cytoplasm)

14499. YDL141W Misfolding (YDL141W_misfold_c)
   YDL141W_folding => YDL141W_misfolding  (cytoplasm)

14500. YDL141W Misfolding (YDL141W_degradation_misfolding_c)
   YDL141W_misfolding => YDL141W_subunit  (cytoplasm)

14501. r_YDL141W_subunit_degradation
   897 H2O + 897 ATP + YDL141W_subunit => 897 H+ + 897 phosphate + 34 L-glutamate + 15 L-methionine + 42 L-alanine + 26 L-glutamine + 897 ADP + 28 L-aspartate + 51 L-glycine + 22 L-arginine + 49 L-asparagine + 51 L-serine + 9 L-cysteine + 15 L-histidine + 32 L-isoleucine + 40 L-proline + 46 L-threonine + 5 L-tryptophan + 32 L-tyrosine + 71 L-leucine + 36 L-lysine + 34 L-phenylalanine + 53 L-valine  (cytoplasm)

14502. YDL166C folding into c (YDL166C_folding_c)
   YDL166C_peptide => YDL166C_folding  (cytoplasm)

14503. YDL166C Misfolding (YDL166C_misfold_c)
   YDL166C_folding => YDL166C_misfolding  (cytoplasm)

14504. YDL166C Misfolding (YDL166C_degradation_misfolding_c)
   YDL166C_misfolding => YDL166C_subunit  (cytoplasm)

14505. r_YDL166C_subunit_degradation
   256 H2O + 256 ATP + YDL166C_subunit => 256 H+ + 256 phosphate + 20 L-glutamate + 6 L-methionine + 6 L-alanine + 5 L-glutamine + 256 ADP + 23 L-aspartate + 11 L-glycine + 10 L-arginine + 11 L-asparagine + 14 L-serine + 4 L-cysteine + 6 L-histidine + 10 L-isoleucine + 7 L-proline + 5 L-threonine + 3 L-tryptophan + 9 L-tyrosine + 15 L-leucine + 12 L-lysine + 4 L-phenylalanine + 17 L-valine  (cytoplasm)

14506. YDL168W folding into c (YDL168W_folding_c)
   YDL168W_peptide => YDL168W_folding  (cytoplasm)

14507. YDL168W Misfolding (YDL168W_misfold_c)
   YDL168W_folding => YDL168W_misfolding  (cytoplasm)

14508. YDL168W Misfolding (YDL168W_degradation_misfolding_c)
   YDL168W_misfolding => YDL168W_subunit  (cytoplasm)

14509. r_YDL168W_subunit_degradation
   501 H2O + 501 ATP + YDL168W_subunit => 501 H+ + 501 phosphate + 22 L-glutamate + 7 L-methionine + 38 L-alanine + 10 L-glutamine + 501 ADP + 25 L-aspartate + 43 L-glycine + 11 L-arginine + 9 L-asparagine + 17 L-serine + 15 L-cysteine + 9 L-histidine + 27 L-isoleucine + 12 L-proline + 29 L-threonine + 2 L-tryptophan + 8 L-tyrosine + 22 L-leucine + 33 L-lysine + 16 L-phenylalanine + 32 L-valine  (cytoplasm)

14510. YDL182W folding into c (YDL182W_folding_c)
   YDL182W_peptide => YDL182W_folding  (cytoplasm)

14511. YDL182W Misfolding (YDL182W_misfold_c)
   YDL182W_folding => YDL182W_misfolding  (cytoplasm)

14512. YDL182W Misfolding (YDL182W_degradation_misfolding_c)
   YDL182W_misfolding => YDL182W_subunit  (cytoplasm)

14513. r_YDL182W_subunit_degradation
   556 H2O + 556 ATP + YDL182W_subunit => 556 H+ + 556 phosphate + 22 L-glutamate + 7 L-methionine + 42 L-alanine + 8 L-glutamine + 556 ADP + 34 L-aspartate + 25 L-glycine + 19 L-arginine + 25 L-asparagine + 24 L-serine + 8 L-cysteine + 11 L-histidine + 37 L-isoleucine + 15 L-proline + 22 L-threonine + L-tryptophan + 12 L-tyrosine + 31 L-leucine + 36 L-lysine + 16 L-phenylalanine + 34 L-valine  (cytoplasm)

14514. YDL185W folding into c (YDL185W_folding_c)
   YDL185W_peptide => YDL185W_folding  (cytoplasm)

14515. YDL185W Misfolding (YDL185W_misfold_c)
   YDL185W_folding => YDL185W_misfolding  (cytoplasm)

14516. YDL185W Misfolding (YDL185W_degradation_misfolding_c)
   YDL185W_misfolding => YDL185W_subunit  (cytoplasm)

14517. r_YDL185W_subunit_degradation
   1392 H2O + 1392 ATP + YDL185W_subunit => 1392 H+ + 1392 phosphate + 81 L-glutamate + 24 L-methionine + 80 L-alanine + 27 L-glutamine + 1392 ADP + 61 L-aspartate + 83 L-glycine + 55 L-arginine + 38 L-asparagine + 87 L-serine + 12 L-cysteine + 20 L-histidine + 63 L-isoleucine + 45 L-proline + 64 L-threonine + 10 L-tryptophan + 43 L-tyrosine + 87 L-leucine + 71 L-lysine + 41 L-phenylalanine + 80 L-valine  (cytoplasm)

14518. YDL210W_Post_translation_PSTA_sec_RAC_complex
   YDL210W_peptide => YDL210W_translocate_1  (cytoplasm)

14519. YDL210W_Post_translation_PSTA_sec_Ssa1_Ydj1_Snl1_complex
   H2O + ATP + YDL210W_translocate_1 => H+ + phosphate + ADP + YDL210W_translocate_2  (cytoplasm)

14520. YDL210W_Post_translation_PSTA_sec_SEC61SEC63C_complex
   YDL210W_translocate_2 => YDL210W_translocate_3  (cytoplasm)

14521. YDL219W folding into c (YDL219W_folding_c)
   YDL219W_peptide => YDL219W_folding  (cytoplasm)

14522. YDL219W Misfolding (YDL219W_misfold_c)
   YDL219W_folding => YDL219W_misfolding  (cytoplasm)

14523. YDL219W Misfolding (YDL219W_degradation_misfolding_c)
   YDL219W_misfolding => YDL219W_subunit  (cytoplasm)

14524. r_YDL219W_subunit_degradation
   195 H2O + 195 ATP + YDL219W_subunit => 195 H+ + 195 phosphate + 12 L-glutamate + 7 L-methionine + 7 L-alanine + 5 L-glutamine + 195 ADP + 10 L-aspartate + 9 L-glycine + 3 L-arginine + 4 L-asparagine + 16 L-serine + L-cysteine + 3 L-histidine + 12 L-isoleucine + 2 L-proline + 5 L-threonine + L-tryptophan + 2 L-tyrosine + 17 L-leucine + 19 L-lysine + 5 L-phenylalanine + 11 L-valine  (cytoplasm)

14525. YDL238C folding into c (YDL238C_folding_c)
   YDL238C_peptide => YDL238C_folding  (cytoplasm)

14526. YDL238C Misfolding (YDL238C_misfold_c)
   YDL238C_folding => YDL238C_misfolding  (cytoplasm)

14527. YDL238C Misfolding (YDL238C_degradation_misfolding_c)
   YDL238C_misfolding => YDL238C_subunit  (cytoplasm)

14528. r_YDL238C_subunit_degradation
   635 H2O + 635 ATP + YDL238C_subunit => 635 H+ + 635 phosphate + 29 L-glutamate + 10 L-methionine + 21 L-alanine + 24 L-glutamine + 635 ADP + 35 L-aspartate + 29 L-glycine + 20 L-arginine + 24 L-asparagine + 33 L-serine + 11 L-cysteine + 14 L-histidine + 25 L-isoleucine + 17 L-proline + 38 L-threonine + 6 L-tryptophan + 14 L-tyrosine + 45 L-leucine + 32 L-lysine + 22 L-phenylalanine + 41 L-valine  (cytoplasm)

14529. YDL243C folding into c (YDL243C_folding_c)
   YDL243C_peptide => YDL243C_folding  (cytoplasm)

14530. YDL243C Misfolding (YDL243C_misfold_c)
   YDL243C_folding => YDL243C_misfolding  (cytoplasm)

14531. YDL243C Misfolding (YDL243C_degradation_misfolding_c)
   YDL243C_misfolding => YDL243C_subunit  (cytoplasm)

14532. r_YDL243C_subunit_degradation
   427 H2O + 427 ATP + YDL243C_subunit => 427 H+ + 427 phosphate + 24 L-glutamate + 11 L-methionine + 26 L-alanine + 12 L-glutamine + 427 ADP + 18 L-aspartate + 25 L-glycine + 12 L-arginine + 13 L-asparagine + 26 L-serine + 2 L-cysteine + 9 L-histidine + 23 L-isoleucine + 9 L-proline + 16 L-threonine + 8 L-tryptophan + 13 L-tyrosine + 22 L-leucine + 27 L-lysine + 12 L-phenylalanine + 22 L-valine  (cytoplasm)

14533. YDL245C_Post_translation_PSTA_sec_RAC_complex
   YDL245C_peptide => YDL245C_translocate_1  (cytoplasm)

14534. YDL245C_Post_translation_PSTA_sec_Ssa1_Ydj1_Snl1_complex
   H2O + ATP + YDL245C_translocate_1 => H+ + phosphate + ADP + YDL245C_translocate_2  (cytoplasm)

14535. YDL245C_Post_translation_PSTA_sec_SEC61SEC63C_complex
   YDL245C_translocate_2 => YDL245C_translocate_3  (cytoplasm)

14536. YDL246C folding into c (YDL246C_folding_c)
   YDL246C_peptide => YDL246C_folding  (cytoplasm)

14537. YDL246C Misfolding (YDL246C_misfold_c)
   YDL246C_folding => YDL246C_misfolding  (cytoplasm)

14538. YDL246C Misfolding (YDL246C_degradation_misfolding_c)
   YDL246C_misfolding => YDL246C_subunit  (cytoplasm)

14539. r_YDL246C_subunit_degradation
   464 H2O + 464 ATP + YDL246C_subunit => 464 H+ + 464 phosphate + 18 L-glutamate + 7 L-methionine + 32 L-alanine + 8 L-glutamine + 464 ADP + 22 L-aspartate + 39 L-glycine + 10 L-arginine + 13 L-asparagine + 19 L-serine + 6 L-cysteine + 8 L-histidine + 19 L-isoleucine + 17 L-proline + 19 L-threonine + 14 L-tyrosine + 20 L-leucine + 27 L-lysine + 17 L-phenylalanine + 43 L-valine  (cytoplasm)

14540. YDL247W_Post_translation_PSTA_sec_RAC_complex
   YDL247W_peptide => YDL247W_translocate_1  (cytoplasm)

14541. YDL247W_Post_translation_PSTA_sec_Ssa1_Ydj1_Snl1_complex
   H2O + ATP + YDL247W_translocate_1 => H+ + phosphate + ADP + YDL247W_translocate_2  (cytoplasm)

14542. YDL247W_Post_translation_PSTA_sec_SEC61SEC63C_complex
   YDL247W_translocate_2 => YDL247W_translocate_3  (cytoplasm)

14543. YDR001C folding into c (YDR001C_folding_c)
   YDR001C_peptide => YDR001C_folding  (cytoplasm)

14544. YDR001C Misfolding (YDR001C_misfold_c)
   YDR001C_folding => YDR001C_misfolding  (cytoplasm)

14545. YDR001C Misfolding (YDR001C_degradation_misfolding_c)
   YDR001C_misfolding => YDR001C_subunit  (cytoplasm)

14546. r_YDR001C_subunit_degradation
   976 H2O + 976 ATP + YDR001C_subunit => 976 H+ + 976 phosphate + 50 L-glutamate + 18 L-methionine + 51 L-alanine + 26 L-glutamine + 976 ADP + 43 L-aspartate + 51 L-glycine + 44 L-arginine + 37 L-asparagine + 46 L-serine + 6 L-cysteine + 16 L-histidine + 37 L-isoleucine + 39 L-proline + 48 L-threonine + 12 L-tryptophan + 42 L-tyrosine + 65 L-leucine + 50 L-lysine + 36 L-phenylalanine + 35 L-valine  (cytoplasm)

14547. YDR007W folding into c (YDR007W_folding_c)
   YDR007W_peptide => YDR007W_folding  (cytoplasm)

14548. YDR007W Misfolding (YDR007W_misfold_c)
   YDR007W_folding => YDR007W_misfolding  (cytoplasm)

14549. YDR007W Misfolding (YDR007W_degradation_misfolding_c)
   YDR007W_misfolding => YDR007W_subunit  (cytoplasm)

14550. r_YDR007W_subunit_degradation
   291 H2O + 291 ATP + YDR007W_subunit => 291 H+ + 291 phosphate + 12 L-glutamate + 3 L-methionine + 14 L-alanine + 7 L-glutamine + 291 ADP + 15 L-aspartate + 21 L-glycine + 7 L-arginine + 13 L-asparagine + 20 L-serine + 4 L-cysteine + 3 L-histidine + 14 L-isoleucine + 11 L-proline + 7 L-threonine + 3 L-tryptophan + 4 L-tyrosine + 23 L-leucine + 15 L-lysine + 8 L-phenylalanine + 21 L-valine  (cytoplasm)

14551. YDR017C folding into c (YDR017C_folding_c)
   YDR017C_peptide => YDR017C_folding  (cytoplasm)

14552. YDR017C Misfolding (YDR017C_misfold_c)
   YDR017C_folding => YDR017C_misfolding  (cytoplasm)

14553. YDR017C Misfolding (YDR017C_degradation_misfolding_c)
   YDR017C_misfolding => YDR017C_subunit  (cytoplasm)

14554. r_YDR017C_subunit_degradation
   1365 H2O + 1365 ATP + YDR017C_subunit => 1365 H+ + 1365 phosphate + 75 L-glutamate + 21 L-methionine + 45 L-alanine + 41 L-glutamine + 1365 ADP + 76 L-aspartate + 45 L-glycine + 54 L-arginine + 84 L-asparagine + 112 L-serine + 16 L-cysteine + 38 L-histidine + 54 L-isoleucine + 44 L-proline + 58 L-threonine + 8 L-tryptophan + 30 L-tyrosine + 85 L-leucine + 84 L-lysine + 37 L-phenylalanine + 44 L-valine  (cytoplasm)

14555. YDR020C folding into c (YDR020C_folding_c)
   YDR020C_peptide => YDR020C_folding  (cytoplasm)

14556. YDR020C Misfolding (YDR020C_misfold_c)
   YDR020C_folding => YDR020C_misfolding  (cytoplasm)

14557. YDR020C Misfolding (YDR020C_degradation_misfolding_c)
   YDR020C_misfolding => YDR020C_subunit  (cytoplasm)

14558. r_YDR020C_subunit_degradation
   301 H2O + 301 ATP + YDR020C_subunit => 301 H+ + 301 phosphate + 16 L-glutamate + 7 L-methionine + 12 L-alanine + 9 L-glutamine + 301 ADP + 22 L-aspartate + 11 L-glycine + 11 L-arginine + 21 L-asparagine + 12 L-serine + 2 L-cysteine + 4 L-histidine + 26 L-isoleucine + 5 L-proline + 10 L-threonine + L-tryptophan + 11 L-tyrosine + 21 L-leucine + 15 L-lysine + 5 L-phenylalanine + 12 L-valine  (cytoplasm)

14559. YDR023W folding into c (YDR023W_folding_c)
   YDR023W_peptide => YDR023W_folding  (cytoplasm)

14560. YDR023W Misfolding (YDR023W_misfold_c)
   YDR023W_folding => YDR023W_misfolding  (cytoplasm)

14561. YDR023W Misfolding (YDR023W_degradation_misfolding_c)
   YDR023W_misfolding => YDR023W_subunit  (cytoplasm)

14562. r_YDR023W_subunit_degradation
   600 H2O + 600 ATP + YDR023W_subunit => 600 H+ + 600 phosphate + 51 L-glutamate + 7 L-methionine + 24 L-alanine + 21 L-glutamine + 600 ADP + 24 L-aspartate + 26 L-glycine + 17 L-arginine + 23 L-asparagine + 29 L-serine + 8 L-cysteine + 9 L-histidine + 26 L-isoleucine + 19 L-proline + 13 L-threonine + 6 L-tryptophan + 21 L-tyrosine + 41 L-leucine + 50 L-lysine + 20 L-phenylalanine + 28 L-valine  (cytoplasm)

14563. YDR037W folding into c (YDR037W_folding_c)
   YDR037W_peptide => YDR037W_folding  (cytoplasm)

14564. YDR037W Misfolding (YDR037W_misfold_c)
   YDR037W_folding => YDR037W_misfolding  (cytoplasm)

14565. YDR037W Misfolding (YDR037W_degradation_misfolding_c)
   YDR037W_misfolding => YDR037W_subunit  (cytoplasm)

14566. r_YDR037W_subunit_degradation
   768 H2O + 768 ATP + YDR037W_subunit => 768 H+ + 768 phosphate + 55 L-glutamate + 21 L-methionine + 37 L-alanine + 26 L-glutamine + 768 ADP + 41 L-aspartate + 33 L-glycine + 35 L-arginine + 21 L-asparagine + 23 L-serine + 9 L-cysteine + 16 L-histidine + 28 L-isoleucine + 33 L-proline + 29 L-threonine + 2 L-tryptophan + 20 L-tyrosine + 52 L-leucine + 48 L-lysine + 30 L-phenylalanine + 33 L-valine  (cytoplasm)

14567. YDR038C_Post_translation_PSTA_sec_RAC_complex
   YDR038C_peptide => YDR038C_translocate_1  (cytoplasm)

14568. YDR038C_Post_translation_PSTA_sec_Ssa1_Ydj1_Snl1_complex
   H2O + ATP + YDR038C_translocate_1 => H+ + phosphate + ADP + YDR038C_translocate_2  (cytoplasm)

14569. YDR038C_Post_translation_PSTA_sec_SEC61SEC63C_complex
   YDR038C_translocate_2 => YDR038C_translocate_3  (cytoplasm)

14570. YDR039C_Post_translation_PSTA_sec_RAC_complex
   YDR039C_peptide => YDR039C_translocate_1  (cytoplasm)

14571. YDR039C_Post_translation_PSTA_sec_Ssa1_Ydj1_Snl1_complex
   H2O + ATP + YDR039C_translocate_1 => H+ + phosphate + ADP + YDR039C_translocate_2  (cytoplasm)

14572. YDR039C_Post_translation_PSTA_sec_SEC61SEC63C_complex
   YDR039C_translocate_2 => YDR039C_translocate_3  (cytoplasm)

14573. YDR040C_Post_translation_PSTA_sec_RAC_complex
   YDR040C_peptide => YDR040C_translocate_1  (cytoplasm)

14574. YDR040C_Post_translation_PSTA_sec_Ssa1_Ydj1_Snl1_complex
   H2O + ATP + YDR040C_translocate_1 => H+ + phosphate + ADP + YDR040C_translocate_2  (cytoplasm)

14575. YDR040C_Post_translation_PSTA_sec_SEC61SEC63C_complex
   YDR040C_translocate_2 => YDR040C_translocate_3  (cytoplasm)

14576. YDR044W_Post_translation_PSTA_sec_RAC_complex
   YDR044W_peptide => YDR044W_translocate_1  (cytoplasm)

14577. YDR044W_Post_translation_PSTA_sec_Ssa1_Ydj1_Snl1_complex
   H2O + ATP + YDR044W_translocate_1 => H+ + phosphate + ADP + YDR044W_translocate_2  (cytoplasm)

14578. YDR044W_Post_translation_PSTA_sec_SEC61SEC63C_complex
   YDR044W_translocate_2 => YDR044W_translocate_3  (cytoplasm)

14579. YDR046C_Post_translation_PSTA_sec_RAC_complex
   YDR046C_peptide => YDR046C_translocate_1  (cytoplasm)

14580. YDR046C_Post_translation_PSTA_sec_Ssa1_Ydj1_Snl1_complex
   H2O + ATP + YDR046C_translocate_1 => H+ + phosphate + ADP + YDR046C_translocate_2  (cytoplasm)

14581. YDR046C_Post_translation_PSTA_sec_SEC61SEC63C_complex
   YDR046C_translocate_2 => YDR046C_translocate_3  (cytoplasm)

14582. YDR047W folding into c (YDR047W_folding_c)
   YDR047W_peptide => YDR047W_folding  (cytoplasm)

14583. YDR047W Misfolding (YDR047W_misfold_c)
   YDR047W_folding => YDR047W_misfolding  (cytoplasm)

14584. YDR047W Misfolding (YDR047W_degradation_misfolding_c)
   YDR047W_misfolding => YDR047W_subunit  (cytoplasm)

14585. r_YDR047W_subunit_degradation
   470 H2O + 470 ATP + YDR047W_subunit => 470 H+ + 470 phosphate + 26 L-glutamate + 15 L-methionine + 20 L-alanine + 16 L-glutamine + 470 ADP + 20 L-aspartate + 29 L-glycine + 21 L-arginine + 10 L-asparagine + 16 L-serine + 6 L-cysteine + 6 L-histidine + 25 L-isoleucine + 21 L-proline + 11 L-threonine + 8 L-tryptophan + 10 L-tyrosine + 31 L-leucine + 24 L-lysine + 21 L-phenylalanine + 27 L-valine  (cytoplasm)

14586. YDR050C folding into c (YDR050C_folding_c)
   YDR050C_peptide => YDR050C_folding  (cytoplasm)

14587. YDR050C Misfolding (YDR050C_misfold_c)
   YDR050C_folding => YDR050C_misfolding  (cytoplasm)

14588. YDR050C Misfolding (YDR050C_degradation_misfolding_c)
   YDR050C_misfolding => YDR050C_subunit  (cytoplasm)

14589. r_YDR050C_subunit_degradation
   322 H2O + 322 ATP + YDR050C_subunit => 322 H+ + 322 phosphate + 17 L-glutamate + 2 L-methionine + 25 L-alanine + 7 L-glutamine + 322 ADP + 15 L-aspartate + 22 L-glycine + 8 L-arginine + 12 L-asparagine + 16 L-serine + 2 L-cysteine + 3 L-histidine + 15 L-isoleucine + 7 L-proline + 12 L-threonine + 3 L-tryptophan + 6 L-tyrosine + 19 L-leucine + 21 L-lysine + 11 L-phenylalanine + 26 L-valine  (cytoplasm)

14590. YDR051C folding into c (YDR051C_folding_c)
   YDR051C_peptide => YDR051C_folding  (cytoplasm)

14591. YDR051C Misfolding (YDR051C_misfold_c)
   YDR051C_folding => YDR051C_misfolding  (cytoplasm)

14592. YDR051C Misfolding (YDR051C_degradation_misfolding_c)
   YDR051C_misfolding => YDR051C_subunit  (cytoplasm)

14593. r_YDR051C_subunit_degradation
   434 H2O + 434 ATP + YDR051C_subunit => 434 H+ + 434 phosphate + 27 L-glutamate + 8 L-methionine + 10 L-alanine + 10 L-glutamine + 434 ADP + 23 L-aspartate + 20 L-glycine + 30 L-arginine + 21 L-asparagine + 19 L-serine + 5 L-cysteine + 12 L-histidine + 16 L-isoleucine + 12 L-proline + 18 L-threonine + 4 L-tryptophan + 15 L-tyrosine + 24 L-leucine + 19 L-lysine + 16 L-phenylalanine + 26 L-valine  (cytoplasm)

14594. YDR062W_Post_translation_PSTA_sec_RAC_complex
   YDR062W_peptide => YDR062W_translocate_1  (cytoplasm)

14595. YDR062W_Post_translation_PSTA_sec_Ssa1_Ydj1_Snl1_complex
   H2O + ATP + YDR062W_translocate_1 => H+ + phosphate + ADP + YDR062W_translocate_2  (cytoplasm)

14596. YDR062W_Post_translation_PSTA_sec_SEC61SEC63C_complex
   YDR062W_translocate_2 => YDR062W_translocate_3  (cytoplasm)

14597. YDR071C folding into c (YDR071C_folding_c)
   YDR071C_peptide => YDR071C_folding  (cytoplasm)

14598. YDR071C Misfolding (YDR071C_misfold_c)
   YDR071C_folding => YDR071C_misfolding  (cytoplasm)

14599. YDR071C Misfolding (YDR071C_degradation_misfolding_c)
   YDR071C_misfolding => YDR071C_subunit  (cytoplasm)

14600. r_YDR071C_subunit_degradation
   248 H2O + 248 ATP + YDR071C_subunit => 248 H+ + 248 phosphate + 23 L-glutamate + 6 L-methionine + 7 L-alanine + 7 L-glutamine + 248 ADP + 5 L-aspartate + 9 L-glycine + 6 L-arginine + 11 L-asparagine + 13 L-serine + 2 L-cysteine + 6 L-histidine + 26 L-isoleucine + 9 L-proline + 7 L-threonine + L-tryptophan + 6 L-tyrosine + 19 L-leucine + 16 L-lysine + 6 L-phenylalanine + 7 L-valine  (cytoplasm)

14601. YDR072C folding into c (YDR072C_folding_c)
   YDR072C_peptide => YDR072C_folding  (cytoplasm)

14602. YDR072C Misfolding (YDR072C_misfold_c)
   YDR072C_folding => YDR072C_misfolding  (cytoplasm)

14603. YDR072C Misfolding (YDR072C_degradation_misfolding_c)
   YDR072C_misfolding => YDR072C_subunit  (cytoplasm)

14604. r_YDR072C_subunit_degradation
   685 H2O + 685 ATP + YDR072C_subunit => 685 H+ + 685 phosphate + 16 L-glutamate + 12 L-methionine + 29 L-alanine + 13 L-glutamine + 685 ADP + 25 L-aspartate + 26 L-glycine + 18 L-arginine + 31 L-asparagine + 41 L-serine + 5 L-cysteine + 19 L-histidine + 42 L-isoleucine + 27 L-proline + 29 L-threonine + 14 L-tryptophan + 19 L-tyrosine + 54 L-leucine + 24 L-lysine + 56 L-phenylalanine + 28 L-valine  (cytoplasm)

14605. YDR074W folding into c (YDR074W_folding_c)
   YDR074W_peptide => YDR074W_folding  (cytoplasm)

14606. YDR074W Misfolding (YDR074W_misfold_c)
   YDR074W_folding => YDR074W_misfolding  (cytoplasm)

14607. YDR074W Misfolding (YDR074W_degradation_misfolding_c)
   YDR074W_misfolding => YDR074W_subunit  (cytoplasm)

14608. r_YDR074W_subunit_degradation
   1164 H2O + 1164 ATP + YDR074W_subunit => 1164 H+ + 1164 phosphate + 53 L-glutamate + 19 L-methionine + 44 L-alanine + 45 L-glutamine + 1164 ADP + 59 L-aspartate + 41 L-glycine + 43 L-arginine + 50 L-asparagine + 67 L-serine + 11 L-cysteine + 18 L-histidine + 44 L-isoleucine + 37 L-proline + 54 L-threonine + 21 L-tryptophan + 33 L-tyrosine + 88 L-leucine + 74 L-lysine + 33 L-phenylalanine + 63 L-valine  (cytoplasm)

14609. YDR093W_Post_translation_PSTA_sec_RAC_complex
   YDR093W_peptide => YDR093W_translocate_1  (cytoplasm)

14610. YDR093W_Post_translation_PSTA_sec_Ssa1_Ydj1_Snl1_complex
   H2O + ATP + YDR093W_translocate_1 => H+ + phosphate + ADP + YDR093W_translocate_2  (cytoplasm)

14611. YDR093W_Post_translation_PSTA_sec_SEC61SEC63C_complex
   YDR093W_translocate_2 => YDR093W_translocate_3  (cytoplasm)

14612. YDR105C signal peptide recognition (YDR105C_co_translation_TC_sec_SRPC_complex)
   YDR105C_peptide => YDR105C_translocate_1  (cytoplasm)

14613. YDR105C signal peptide recognition (YDR105C_co_translation_TC_sec_SRC_complex)
   YDR105C_translocate_1 => YDR105C_translocate_2  (cytoplasm)

14614. Biding of YDR105C-SRPC-SRC to the translocator SEC61C SRCPC and SRC dissociation (YDR105C_co_translation_TC_sec_SEC61C_complex)
   2 H2O + 2 GTP + YDR105C_translocate_2 => H+ + 2 phosphate + 2 GDP + YDR105C_translocate_3  (cytoplasm)

14615. Biding of YDR105C-SRPC-SRC to the translocator SEC61C alternative SRCPC and SRC dissociation (YDR105C_co_translation_TC_sec_SSH1C_complex)
   2 H2O + 2 GTP + YDR105C_translocate_2 => H+ + 2 phosphate + 2 GDP + YDR105C_translocate_3  (cytoplasm)

14616. YDR111C folding into c (YDR111C_folding_c)
   YDR111C_peptide => YDR111C_folding  (cytoplasm)

14617. YDR111C Misfolding (YDR111C_misfold_c)
   YDR111C_folding => YDR111C_misfolding  (cytoplasm)

14618. YDR111C Misfolding (YDR111C_degradation_misfolding_c)
   YDR111C_misfolding => YDR111C_subunit  (cytoplasm)

14619. r_YDR111C_subunit_degradation
   659 H2O + 659 ATP + YDR111C_subunit => 659 H+ + 659 phosphate + 37 L-glutamate + 10 L-methionine + 32 L-alanine + 26 L-glutamine + 659 ADP + 29 L-aspartate + 35 L-glycine + 23 L-arginine + 18 L-asparagine + 32 L-serine + 8 L-cysteine + 10 L-histidine + 36 L-isoleucine + 28 L-proline + 31 L-threonine + 3 L-tryptophan + 18 L-tyrosine + 52 L-leucine + 32 L-lysine + 22 L-phenylalanine + 26 L-valine  (cytoplasm)

14620. YDR127W folding into c (YDR127W_folding_c)
   YDR127W_peptide => YDR127W_folding  (cytoplasm)

14621. YDR127W Misfolding (YDR127W_misfold_c)
   YDR127W_folding => YDR127W_misfolding  (cytoplasm)

14622. YDR127W Misfolding (YDR127W_degradation_misfolding_c)
   YDR127W_misfolding => YDR127W_subunit  (cytoplasm)

14623. r_YDR127W_subunit_degradation
   2064 H2O + 2064 ATP + YDR127W_subunit => 2064 H+ + 2064 phosphate + 110 L-glutamate + 32 L-methionine + 113 L-alanine + 44 L-glutamine + 2064 ADP + 81 L-aspartate + 113 L-glycine + 53 L-arginine + 71 L-asparagine + 116 L-serine + 23 L-cysteine + 38 L-histidine + 106 L-isoleucine + 69 L-proline + 108 L-threonine + 17 L-tryptophan + 45 L-tyrosine + 146 L-leucine + 112 L-lysine + 61 L-phenylalanine + 131 L-valine  (cytoplasm)

14624. YDR135C_Post_translation_PSTA_sec_RAC_complex
   YDR135C_peptide => YDR135C_translocate_1  (cytoplasm)

14625. YDR135C_Post_translation_PSTA_sec_Ssa1_Ydj1_Snl1_complex
   H2O + ATP + YDR135C_translocate_1 => H+ + phosphate + ADP + YDR135C_translocate_2  (cytoplasm)

14626. YDR135C_Post_translation_PSTA_sec_SEC61SEC63C_complex
   YDR135C_translocate_2 => YDR135C_translocate_3  (cytoplasm)

14627. YDR147W folding into c (YDR147W_folding_c)
   YDR147W_peptide => YDR147W_folding  (cytoplasm)

14628. YDR147W Misfolding (YDR147W_misfold_c)
   YDR147W_folding => YDR147W_misfolding  (cytoplasm)

14629. YDR147W Misfolding (YDR147W_degradation_misfolding_c)
   YDR147W_misfolding => YDR147W_subunit  (cytoplasm)

14630. r_YDR147W_subunit_degradation
   694 H2O + 694 ATP + YDR147W_subunit => 694 H+ + 694 phosphate + 34 L-glutamate + 13 L-methionine + 16 L-alanine + 17 L-glutamine + 694 ADP + 42 L-aspartate + 24 L-glycine + 17 L-arginine + 34 L-asparagine + 47 L-serine + 11 L-cysteine + 14 L-histidine + 38 L-isoleucine + 21 L-proline + 29 L-threonine + 12 L-tryptophan + 20 L-tyrosine + 55 L-leucine + 45 L-lysine + 24 L-phenylalanine + 22 L-valine  (cytoplasm)

14631. YDR158W folding into c (YDR158W_folding_c)
   YDR158W_peptide => YDR158W_folding  (cytoplasm)

14632. YDR158W Misfolding (YDR158W_misfold_c)
   YDR158W_folding => YDR158W_misfolding  (cytoplasm)

14633. YDR158W Misfolding (YDR158W_degradation_misfolding_c)
   YDR158W_misfolding => YDR158W_subunit  (cytoplasm)

14634. r_YDR158W_subunit_degradation
   474 H2O + 474 ATP + YDR158W_subunit => 474 H+ + 474 phosphate + 24 L-glutamate + 5 L-methionine + 33 L-alanine + 11 L-glutamine + 474 ADP + 21 L-aspartate + 28 L-glycine + 15 L-arginine + 12 L-asparagine + 22 L-serine + 9 L-cysteine + 8 L-histidine + 31 L-isoleucine + 22 L-proline + 16 L-threonine + 2 L-tryptophan + 7 L-tyrosine + 34 L-leucine + 27 L-lysine + 11 L-phenylalanine + 28 L-valine  (cytoplasm)

14635. YDR196C_Post_translation_PSTA_sec_RAC_complex
   YDR196C_peptide => YDR196C_translocate_1  (cytoplasm)

14636. YDR196C_Post_translation_PSTA_sec_Ssa1_Ydj1_Snl1_complex
   H2O + ATP + YDR196C_translocate_1 => H+ + phosphate + ADP + YDR196C_translocate_2  (cytoplasm)

14637. YDR196C_Post_translation_PSTA_sec_SEC61SEC63C_complex
   YDR196C_translocate_2 => YDR196C_translocate_3  (cytoplasm)

14638. YDR226W folding into c (YDR226W_folding_c)
   YDR226W_peptide => YDR226W_folding  (cytoplasm)

14639. YDR226W Misfolding (YDR226W_misfold_c)
   YDR226W_folding => YDR226W_misfolding  (cytoplasm)

14640. YDR226W Misfolding (YDR226W_degradation_misfolding_c)
   YDR226W_misfolding => YDR226W_subunit  (cytoplasm)

14641. r_YDR226W_subunit_degradation
   288 H2O + 288 ATP + YDR226W_subunit => 288 H+ + 288 phosphate + 12 L-glutamate + 9 L-methionine + 22 L-alanine + 11 L-glutamine + 288 ADP + 19 L-aspartate + 18 L-glycine + 9 L-arginine + 8 L-asparagine + 10 L-serine + L-cysteine + 5 L-histidine + 15 L-isoleucine + 13 L-proline + 11 L-threonine + 2 L-tryptophan + 3 L-tyrosine + 21 L-leucine + 19 L-lysine + 5 L-phenylalanine + 10 L-valine  (cytoplasm)